Phyllobacterium_sp_MAG_01_testmultiplegenomes (TheMEMOLab/SalmonMicrobialGenomeAtlas_SMGA): genome-scale metabolic model of an organism or community that the file does not name
File Phyllobacterium_sp_MAG_01_testmultiplegenomes.mat in the GitHub repository TheMEMOLab/SalmonMicrobialGenomeAtlas_SMGA.

The model has 1199 reactions, 1208 metabolites and 982 genes. Metabolites by compartment: cytosol 1071, extracellular space 137.
The model file names no subsystems; reactions are grouped by the subsystem or pathway that their identifiers have in BiGG, VMH, KEGG or MetaCyc, so a group may be only a fragment of its pathway.

Subsystems (reactions, genes):
- Reactions with no subsystem: 284, 207
- Transport: 162, 294
- Exchange/demand reaction: 131, 0
- Purine metabolism: 60, 50
- Pyrimidine metabolism: 38, 32
- Porphyrin and chlorophyll metabolism: 30, 26
- Fatty acid biosynthesis: 25, 18
- Cysteine and methionine metabolism: 19, 32
- Glycine, serine and threonine metabolism: 18, 26
- Lipopolysaccharide biosynthesis: 18, 15
- Arginine and proline metabolism: 17, 31
- Glycolysis / Gluconeogenesis: 16, 25
- Pentose and glucuronate interconversions: 14, 15
- Pentose phosphate pathway: 14, 15
- Ubiquinone and other terpenoid-quinone biosynthesis: 13, 20
- Fatty acid elongation: 13, 10
- Amino sugar and nucleotide sugar metabolism: 12, 15
- Histidine metabolism: 12, 25
- Phenylalanine, tyrosine and tryptophan biosynthesis: 12, 10
- Lysine biosynthesis: 12, 11
- Alanine, aspartate and glutamate metabolism: 11, 29
- Fatty Acid Degradation: 11, 15
- Valine, leucine and isoleucine degradation: 11, 17
- Glyoxylate and dicarboxylate metabolism: 10, 13
- Galactose metabolism: 10, 26
- Benzoate degradation: 10, 17
- Terpenoid backbone biosynthesis: 10, 3
- Methane metabolism: 9, 7
- Pyruvate metabolism: 8, 8
- Exchange and demand reactions: 7, 0
- Riboflavin metabolism: 7, 3
- Phenylalanine metabolism: 7, 27
- Streptomycin biosynthesis: 7, 12
- Peptidoglycan biosynthesis: 7, 6
- Starch and sucrose metabolism: 6, 8
- Nicotinate and nicotinamide metabolism: 5, 8
- Glutathione metabolism: 5, 14
- Tryptophan metabolism: 5, 5
- Fructose and mannose metabolism: 5, 8
- One carbon pool by folate: 5, 6
- Inositol phosphate metabolism: 5, 4
- Pantothenate and CoA biosynthesis: 5, 5
- Folate biosynthesis: 5, 9
- biotin biosynthesis I: 5, 6
- Vitamin B6 metabolism: 4, 3
- Glycerolipid metabolism: 4, 12
- Valine, leucine and isoleucine biosynthesis: 4, 3
- molybdenum cofactor biosynthesis: 4, 5
- D-Glutamine and D-glutamate metabolism: 3, 3
- D-Alanine metabolism: 3, 5
- Thiamine metabolism: 3, 2
- Glycerophospholipid metabolism: 3, 3
- Nitrogen metabolism: 2, 0
- Phosphonate and phosphinate metabolism: 2, 2
- Citrate cycle (TCA cycle): 2, 4
- Carbon fixation in photosynthetic organisms: 2, 3
- Biotin metabolism: 2, 1
- Tyrosine metabolism: 2, 7
- Caprolactam degradation: 2, 2
- Ascorbate and aldarate metabolism: 2, 1
- Aminobenzoate degradation: 2, 5
- adenosylcobalamin biosynthesis II (aerobic): 2, 2
- long-chain fatty acid activation: 2, 3
- superpathway of chorismate metabolism: 2, 1
- glycerol-3-phosphate to cytochrome bo oxidase electron transfer: 2, 1
- Lipid A-core biosynthesis (E. coli K-12): 2, 0
- aerobic respiration I (cytochrome c): 2, 10
- methanogenesis from H2 and CO2: 2, 3
- superpathway of fucose and rhamnose degradation: 2, 3
- bis(guanylyl molybdenum cofactor) biosynthesis: 2, 1
- methanofuran biosynthesis: 2, 2
- Tropane, piperidine and pyridine alkaloid biosynthesis: 1, 1
- iron reduction and absorption: 1, 0
- pyruvate fermentation to acetate and lactate I: 1, 5
- superoxide radicals degradation: 1, 1
- Taurine and hypotaurine metabolism: 1, 1
- Carbon fixation pathways in prokaryotes: 1, 2
- beta-Alanine metabolism: 1, 7
- glycerol degradation V: 1, 1
- choline-O-sulfate degradation: 1, 1
- Butanoate metabolism: 1, 3
- Synthesis and degradation of ketone bodies: 1, 1
- superpathway of (Kdo)2-lipid A biosynthesis: 1, 1
- homospermidine biosynthesis: 1, 1
- L-lysine biosynthesis I: 1, 1
- Propanoate metabolism: 1, 2
- L-carnitine degradation II: 1, 1
- Biosynthesis of siderophore group nonribosomal peptides: 1, 2
- Cyanoamino acid metabolism: 1, 3
- 2-deoxy-D-glucose 6-phosphate degradation: 1, 1
- Lysine degradation: 1, 0
- Styrene degradation: 1, 3
- poly(ribitol phosphate) wall teichoic acid biosynthesis I (B. subtilis): 1, 1
- formaldehyde oxidation II (glutathione-dependent): 1, 1
- glycerol degradation I: 1, 1
- 9-decynoate biosynthesis: 1, 4
- enterobacterial common antigen biosynthesis: 1, 1
- ATP biosynthesis: 1, 1
- acetoin degradation: 1, 2
- base-degraded thiamine salvage: 1, 1
- methyl-coenzyme M oxidation to CO2: 1, 1
- lipoate biosynthesis and incorporation III (Bacillus): 1, 2
- methanogenesis from trimethylamine: 1, 2
- L-lysine degradation VII: 1, 0
- guanylyl molybdenum cofactor biosynthesis: 1, 1
- glycogen degradation I: 1, 1
- cytidylyl molybdenum cofactor biosynthesis: 1, 1
- UDP-N-acetyl-beta-L-fucosamine biosynthesis: 1, 1

Biomass reaction GramNegativeBiomass auto biomass: 40.1102 ATP + 35.5403 H2O + 0.00280616 Thiamine diphosphate + 0.00280616 Putrescine + 0.00280616 Riboflavin + 0.00280616 Fe2+ + 0.00280616 Iron (Fe3+) + 0.00280616 Nicotinamide adenine dinucleotide + 0.219088 L-Glutamate + 0.00280616 Nicotinamide adenine dinucleotide phosphate + 0.219088 L-Glutamine + 0.00280616 Reduced glutathione + 0.0908319 UTP + 0.00280616 FMN + 0.00280616 Flavin adenine dinucleotide oxidized + 0.00280616 Pyridoxal 5'-phosphate + 0.00280616 Coenzyme A + 0.179456 L-Serine + 0.00280616 Protoheme + 0.135407 GTP + 0.200831 L-Aspartate + 0.50987 Glycine + 0.427934 L-Alanine + 0.00280616 UDP-N-acetyl-D-glucosamine + 0.0841036 CTP + 0.00280616 Sulfate + 0.200831 L-Asparagine + 0.0472019 L-Tryptophan + 0.154519 L-Phenylalanine + 0.120677 L-Tyrosine + 0.211073 L-Threonine + 0.0761465 L-Cysteine + 0.00280616 5,6,7,8-Tetrahydrofolate + 0.00280616 10-Formyltetrahydrofolate + 0.00280616 5-Methyltetrahydrofolate + 0.127801 L-Methionine + 0.00280616 Biotin + 0.246697 L-Arginine + 0.375389 L-Leucine + 0.0128152 DATP + 0.0792636 L-Histidine + 0.352233 L-Valine + 0.184355 L-Proline + 0.00280616 Adenosylcobalamin + 0.0192228 DGTP + 0.00280616 Spermidine + 0.0128152 DTTP + 0.241799 L-Isoleucine + 0.0192228 DCTP + 0.00280616 Siroheme + 0.00280616 S-Adenosyl-L-methionine + 0.00280616 Co2+ + 0.0250106 Undecaprenyl diphosphate + 0.00280616 Manganese + 0.00280616 Zinc + 0.285438 L-Lysine + 0.00280616 Potassium + 0.00280616 ACP + 0.00280616 Calcium + 0.00280616 Copper + 0.00280616 Magnesium + 0.00280616 Chloride + 0.00280616 Menaquinone 8 + 0.00280616 2-Demethylmenaquinone 8 + 0.00280616 Ubiquinone-8 + 0.0250106 Core oligosaccharide lipid A + 0.0311453 Phosphatidylglycerol (dioctadecanoyl, n-C18:0) + 0.0311453 Phosphatidylethanolamine (dioctadecanoyl, n-C18:0) + 0.0250106 PGP + 0.0311453 Cardiolipin (tetraoctadecanoyl, n-C18:0) + proteinsynth + dnarep + rnatrans => 40 ADP + 39.9972 Phosphate + 40 H+ + Biomass: total + 0.484594 Diphosphate + 0.00280616 5,6-Dimethylbenzimidazole + 0.00280616 Cobinamide + 0.00280616 Apoprotein + 0.0250106 PGPm1